L-Ndelta-acetylornithine biosynthesis in an organism or community that the file does not name
Subsystem of agita_genomic (mishakula-group/Dechloromonas_agitata_GSM), a genome-scale metabolic model of an organism or community that the file does not name. It holds 8 reactions and 5 genes.

1. (S)-4-Amino-5-oxopentanoate:NADP+ 5-oxidoreductase (rxn02990_c0), EC 1.2.1.41
   NADPH-c0 + L-Glutamyl 1-phosphate → Phosphate-c0 + NADP-c0 + L-Glutamate1-semialdehyde-c0  (cytosol)
   Genes: NZ_KI912532_1_341802_343052

2. proline oxidase (rxn13741_c0), EC 1.5.5.2
   L-Proline-c0 + Ubiquinone-8-c0 → H+-c0 + Ubiquinol-8-c0 + 3,4-Dihydro-2H-Pyrrole-2-carboxylate-c0  (cytosol)
   Genes: NZ_KI912532_1_2922959_2919417

3. L-glutamate-5-semialdehyde:NADP+ 5-oxidoreductase (phosphorylating) (G5DHx), EC 1.2.1.41
   H+-c0 + NADPH-c0 + L-Glutamyl 5-phosphate-c0 → Phosphate-c0 + NADP-c0 + L-Glutamate5-semialdehyde-c0  (cytosol)
   Genes: NZ_KI912532_1_341802_343052
   KEGG R03313; MetaNetX MNXR99896

4. L-Ornithine:2-oxo-acid aminotransferase (ORNTA), EC 2.6.1.13
   2-Oxoglutarate-c0 + Ornithine-c0 ⇌ L-Glutamate-c0 + L-Glutamate5-semialdehyde-c0  (cytosol)
   Genes: NZ_KI912532_1_2079632_2080759 or NZ_KI912532_1_2560438_2559278
   KEGG R00667; MetaNetX MNXR102220

5. R03314 (G5SADrm)
   L-Glutamate5-semialdehyde-c0 → H2O-c0 + H+-c0 + 3,4-Dihydro-2H-Pyrrole-2-carboxylate-c0  (cytosol)
   KEGG R03314; MetaNetX MNXR99897

6. L-Arginine amidinohydrolase (ARGN), EC 3.5.3.1
   H2O-c0 + L-Arginine-c0 → Ornithine-c0 + Urea-c0  (cytosol)
   KEGG R00551; MetaNetX MNXR95945

7. L-erythro-4-Hydroxyglutamate:NAD+ oxidoreductase (rxn03424_c0), EC 1.5.5.2
   2 H+-c0 + NADH-c0 + 4-Hydroxy-L-glutamate-c0 ⇌ H2O-c0 + NAD-c0 + L-4-Hydroxyglutamatesemialdehyde-c0  (cytosol)
   Genes: NZ_KI912532_1_2922959_2919417

8. ATP:L-glutamate 5-phosphotransferase (GLU5K), EC 2.7.2.11
   ATP-c0 + L-Glutamate-c0 ⇌ ADP-c0 + L-Glutamyl 5-phosphate-c0  (cytosol)
   Genes: NZ_KI912532_1_1714360_1713245
   KEGG R00239; MetaNetX MNXR100277